Pentose phosphate pathway in Erysipelotrichaceae nov ERR1022369
Subsystem of AGORA2 Erysipelotrichaceae nov ERR1022369, a genome-scale metabolic model of Erysipelotrichaceae nov ERR1022369, version 2.01. It holds 19 reactions and 58 genes.

1. Deoxyribokinase (DRBK), EC 2.7.1.15
   ATP + 2-deoxy-D-ribose → 2-deoxy-D-ribose 5-phosphate(2-) + ADP + H+  (cytosol)
   Genes: ERR1022369.contigs.RAST.CDS.1442 or ERR1022369.contigs.RAST.CDS.2241 or ERR1022369.contigs.RAST.CDS.1074
   Rhea 30874; KEGG R02750; MetaNetX MNXR97781

2. 2-Deoxy-D-ribose-5-phosphate acetaldehyde-lyase (DRPAr), EC 4.1.2.4
   2-deoxy-D-ribose 5-phosphate(2-) ⇌ Acetaldehyde + Glyceraldehyde 3-phosphate  (cytosol)
   Genes: ERR1022369.contigs.RAST.CDS.3055 or ERR1022369.contigs.RAST.CDS.3082 or ERR1022369.contigs.RAST.CDS.270 or ERR1022369.contigs.RAST.CDS.2790 or ERR1022369.contigs.RAST.CDS.2671
   MetaNetX MNXR50871

3. 2-dehydro-3-deoxy-D-gluconate-6-phosphate (EDA_R), EC 4.1.2.14
   2-Dehydro-3-deoxy-D-gluconate 6-phosphate ⇌ Glyceraldehyde 3-phosphate + Pyruvate  (cytosol)
   Genes: (ERR1022369.contigs.RAST.CDS.2999 or ERR1022369.contigs.RAST.CDS.757 or ERR1022369.contigs.RAST.CDS.1330 or ERR1022369.contigs.RAST.CDS.1871 or ERR1022369.contigs.RAST.CDS.565 or ERR1022369.contigs.RAST.CDS.4478) and (ERR1022369.contigs.RAST.CDS.4478 or ERR1022369.contigs.RAST.CDS.565 or ERR1022369.contigs.RAST.CDS.1871 or ERR1022369.contigs.RAST.CDS.2999 or ERR1022369.contigs.RAST.CDS.757 or ERR1022369.contigs.RAST.CDS.1330)
   MetaNetX MNXR55318

4. Transaldolase (TALA), EC 2.2.1.2
   Glyceraldehyde 3-phosphate + Sedoheptulose 7-phosphate ⇌ D-Erythrose 4-phosphate + D-Fructose 6-phosphate  (cytosol)
   Genes: ERR1022369.contigs.RAST.CDS.744 or ERR1022369.contigs.RAST.CDS.2115 or ERR1022369.contigs.RAST.CDS.2946
   KEGG R01827; MetaNetX MNXR104715

5. Sedoheptulose 1,7-bisphosphate D-glyceraldehyde-3-phosphate-lyase (FBA3), EC 4.1.2.13
   Sedoheptulose 1,7-bisphosphate ⇌ Dihydroxyacetone phosphate + D-Erythrose 4-phosphate  (cytosol)
   Genes: (ERR1022369.contigs.RAST.CDS.1685 or ERR1022369.contigs.RAST.CDS.797 or ERR1022369.contigs.RAST.CDS.815 or ERR1022369.contigs.RAST.CDS.4184 or ERR1022369.contigs.RAST.CDS.3942 or ERR1022369.contigs.RAST.CDS.2650 or ERR1022369.contigs.RAST.CDS.4562 or ERR1022369.contigs.RAST.CDS.555 or ERR1022369.contigs.RAST.CDS.4100 or ERR1022369.contigs.RAST.CDS.4088 or ERR1022369.contigs.RAST.CDS.845 or ERR1022369.contigs.RAST.CDS.2649 or ERR1022369.contigs.RAST.CDS.225 or ERR1022369.contigs.RAST.CDS.2773) or ERR1022369.contigs.RAST.CDS.1410
   MetaNetX MNXR2186

6. Transketolase (TKT2), EC 2.2.1.1
   D-Erythrose 4-phosphate + D-xylulose 5-phosphate(2-) ⇌ D-Fructose 6-phosphate + Glyceraldehyde 3-phosphate  (cytosol)
   Genes: (ERR1022369.contigs.RAST.CDS.1455 or ERR1022369.contigs.RAST.CDS.4559 or ERR1022369.contigs.RAST.CDS.233) or (ERR1022369.contigs.RAST.CDS.1454 or ERR1022369.contigs.RAST.CDS.232 or ERR1022369.contigs.RAST.CDS.4560)
   KEGG R01830; MetaNetX MNXR104869

7. Transketolase (TKT1), EC 2.2.1.1
   alpha-D-Ribose 5-phosphate + D-xylulose 5-phosphate(2-) ⇌ Glyceraldehyde 3-phosphate + Sedoheptulose 7-phosphate  (cytosol)
   Genes: (ERR1022369.contigs.RAST.CDS.4559 or ERR1022369.contigs.RAST.CDS.1455 or ERR1022369.contigs.RAST.CDS.233) or (ERR1022369.contigs.RAST.CDS.232 or ERR1022369.contigs.RAST.CDS.4560 or ERR1022369.contigs.RAST.CDS.1454)
   MetaNetX MNXR104868

8. ATPSedoheptulose 7-phosphate 1-phosphotransferase (PFK_3), EC 2.7.1.11
   ATP + Sedoheptulose 7-phosphate → ADP + H+ + Sedoheptulose 1,7-bisphosphate  (cytosol)
   Genes: ERR1022369.contigs.RAST.CDS.3996 or ERR1022369.contigs.RAST.CDS.2459
   MetaNetX MNXR4174

9. 2-Deoxy-D-Ribose 1-Phosphate 1, 5-Phosphomutase Ec:5.4.2.7 (r0570)
   2-Deoxy-D-ribose 1-phosphate ⇌ 2-deoxy-D-ribose 5-phosphate(2-)  (cytosol)
   Genes: ERR1022369.contigs.RAST.CDS.3277
   MetaNetX MNXR4396

10. beta-D-Glucose-6-phosphateNADP+ 1-oxoreductase (G6PBDH), EC 1.1.1.49
   beta-D-glucose 6-phosphate + NADP+ ⇌ 6-phospho-D-glucono-1,5-lactone + H+ + NADPH  (cytosol)
   Genes: ERR1022369.contigs.RAST.CDS.1035
   MetaNetX MNXR2456

11. glucose 6-phosphate dehydrogenase (G6PDH2)
   D-Glucose 6-phosphate + NADP+ → 6-phospho-D-glucono-1,5-lactone + H+ + NADPH  (cytosol)
   Genes: ERR1022369.contigs.RAST.CDS.1035

12. Phosphogluconate Dehydrogenase (GND), EC 1.1.1.351, 1.1.1.44
   6-Phospho-D-gluconate + NADP+ → CO2 + NADPH + D-ribulose 5-phosphate(2-)  (cytosol)
   Genes: ERR1022369.contigs.RAST.CDS.81 or ERR1022369.contigs.RAST.CDS.1034 or ERR1022369.contigs.RAST.CDS.2993
   Rhea 10119; KEGG R01528; MetaNetX MNXR100389

13. Ribulose 5-Phosphate 3-Epimerase (RPE), EC 5.1.3.1
   D-ribulose 5-phosphate(2-) ⇌ D-xylulose 5-phosphate(2-)  (cytosol)
   Genes: ERR1022369.contigs.RAST.CDS.575 or ERR1022369.contigs.RAST.CDS.810 or ERR1022369.contigs.RAST.CDS.331 or ERR1022369.contigs.RAST.CDS.393 or ERR1022369.contigs.RAST.CDS.2975 or ERR1022369.contigs.RAST.CDS.858 or ERR1022369.contigs.RAST.CDS.576
   KEGG R01529; MetaNetX MNXR104083

14. Ribose-5-Phosphate Isomerase (RPI), EC 5.3.1.6
   alpha-D-Ribose 5-phosphate ⇌ D-ribulose 5-phosphate(2-)  (cytosol)
   Genes: (ERR1022369.contigs.RAST.CDS.1036 or ERR1022369.contigs.RAST.CDS.3116) or (ERR1022369.contigs.RAST.CDS.371 or ERR1022369.contigs.RAST.CDS.4189)
   MetaNetX MNXR104084

15. phosphogluconate dehydrogenase, NAD-dependent (GND2)
   6-Phospho-D-gluconate + NAD+ → CO2 + NADH + D-ribulose 5-phosphate(2-)  (cytosol)
   Genes: ERR1022369.contigs.RAST.CDS.2993 or ERR1022369.contigs.RAST.CDS.81 or ERR1022369.contigs.RAST.CDS.1034
   MetaNetX MNXR22552

16. Phosphopentomutase (PPM), EC 5.4.2.-, 5.4.2.2, 5.4.2.7
   alpha-D-Ribose 1-phosphate ⇌ alpha-D-Ribose 5-phosphate  (cytosol)
   Genes: ERR1022369.contigs.RAST.CDS.3277
   MetaNetX MNXR103115

17. Phosphoribosylpyrophosphate Synthetase (PRPPS), EC 2.7.6.1
   ATP + alpha-D-Ribose 5-phosphate ⇌ AMP + H+ + 5-Phospho-alpha-D-ribose 1-diphosphate  (cytosol)
   Genes: ERR1022369.contigs.RAST.CDS.2040
   MetaNetX MNXR103215

18. Ribokinase (RBK), EC 2.7.1.15
   ATP + D-ribose → ADP + H+ + alpha-D-Ribose 5-phosphate  (cytosol)
   Genes: ERR1022369.contigs.RAST.CDS.1074 or ERR1022369.contigs.RAST.CDS.2241 or ERR1022369.contigs.RAST.CDS.1442
   MetaNetX MNXR103431

19. Xylulokinase (XYLK), EC 2.7.1.17
   ATP + D-xylulose → ADP + H+ + D-xylulose 5-phosphate(2-)  (cytosol)
   Genes: ERR1022369.contigs.RAST.CDS.853
   KEGG R01639; MetaNetX MNXR105255